Pyrimidine catabolism in Erysipelotrichaceae nov ERR2221230
Subsystem of AGORA2 Erysipelotrichaceae nov ERR2221230, a genome-scale metabolic model of Erysipelotrichaceae nov ERR2221230, version 2.01. It holds 11 reactions and 8 genes.

1. DCMP Deaminase (DCMPDA), EC 3.5.4.12
   dCMP + H2O + H+ ⇌ dUMP + Ammonium  (cytosol)
   Genes: ERR2221230.contigs.RAST.CDS.3939 or ERR2221230.contigs.RAST.CDS.1776
   Rhea 22927; KEGG R01663; MetaNetX MNXR97185

2. 5-Nucleotidase (dUMP) (NTD1), EC 3.1.3.5, 3.1.3.89
   dUMP + H2O → Deoxyuridine + phosphate  (cytosol)
   Genes: ERR2221230.contigs.RAST.CDS.3668
   Rhea 29358; KEGG R02102; MetaNetX MNXR102028

3. DUTP Diphosphatase (DUTPDP), EC 3.6.1.-, 3.6.1.23, 3.6.1.9
   dUTP + H2O → dUMP + H+ + Diphosphate  (cytosol)
   Genes: ERR2221230.contigs.RAST.CDS.3954
   Rhea 10251; KEGG R02100; MetaNetX MNXR97822

4. 5-Nucleotidase (UMP) (NTD2), EC 3.1.3.5
   H2O + UMP → phosphate + Uridine  (cytosol)
   Genes: ERR2221230.contigs.RAST.CDS.3668
   Rhea 29362; KEGG R00963; MetaNetX MNXR102032

5. Pyrimidine-Nucleoside Phosphorylase (Uracil) (PYNP2r), EC 2.4.2.2, 2.4.2.3
   phosphate + Uridine ⇌ alpha-D-Ribose 1-phosphate + uracil  (cytosol)
   Genes: ERR2221230.contigs.RAST.CDS.3721 or (ERR2221230.contigs.RAST.CDS.3023 or ERR2221230.contigs.RAST.CDS.4087)
   Rhea 24391; KEGG R01876; MetaNetX MNXR103377

6. pyrimidine nucleoside phosphorylase cytosine (PYNP1r), EC 2.4.2.2
   cytosine + alpha-D-Ribose 1-phosphate ⇌ Cytidine + phosphate  (cytosol)
   Genes: ERR2221230.contigs.RAST.CDS.3721
   MetaNetX MNXR4547

7. Cytidine Deaminase (CYTD), EC 3.5.4.5
   Cytidine + H2O + H+ → Ammonium + Uridine  (cytosol)
   Genes: ERR2221230.contigs.RAST.CDS.3602
   Rhea 16072; KEGG R01878; MetaNetX MNXR97039

8. 5-Nucleotidase (dCMP) (NTD3), EC 3.1.3.5, 3.1.3.89
   dCMP + H2O → Deoxycytidine + phosphate  (cytosol)
   Genes: ERR2221230.contigs.RAST.CDS.3668
   Rhea 29366; KEGG R01664; MetaNetX MNXR102033

9. Deoxycytidine Deaminase (DCYTD), EC 3.5.4.5
   Deoxycytidine + H2O + H+ → Deoxyuridine + Ammonium  (cytosol)
   Genes: ERR2221230.contigs.RAST.CDS.3602
   Rhea 13436; KEGG R02485; MetaNetX MNXR97207

10. 5-Nucleotidase (CMP) (NTD4), EC 3.1.3.5, 3.1.3.91
   CMP + H2O → Cytidine + phosphate  (cytosol)
   Genes: ERR2221230.contigs.RAST.CDS.3668
   Rhea 29370; KEGG R00511; MetaNetX MNXR102034

11. 5-Nucleotidase (dTMP) (NTD5), EC 3.1.3.35, 3.1.3.5, 3.1.3.89
   dTMP + H2O → phosphate + Thymidine  (cytosol)
   Genes: ERR2221230.contigs.RAST.CDS.3668
   Rhea 11083; KEGG R01569; MetaNetX MNXR102035